De Novo Triacylglycerol Biosynthesis TG(16:1(9Z)/20:0/20:3(8Z,11Z,14Z)) (SMP0032862, PW033762)

Organism: Homo sapiens
Category: Metabolic

Steps
1. NADH + Dihydroxyacetone phosphate + Hydrogen Ion => NAD + Glycerol 3-phosphate; enzyme: Glycerol-3-phosphate dehydrogenase [NAD(+)], cytoplasmic (GPD1)
2. Palmitoleyl-CoA + Glycerol 3-phosphate => Coenzyme A + LPA(16:1(9Z)/0:0); enzyme: Glycerol-3-phosphate acyltransferase 1, mitochondrial (GPAM)
3. Eicosanoyl-CoA + LPA(16:1(9Z)/0:0) => Coenzyme A + PA(16:1(9Z)/20:0); enzyme: 1-acyl-sn-glycerol-3-phosphate acyltransferase alpha (AGPAT1)
4. Water + PA(16:1(9Z)/20:0) => DG(16:1(9Z)/20:0/0:0) + Phosphate; enzyme: Phosphatidate phosphatase LPIN1 (LPIN1)
5. DG(16:1(9Z)/20:0/0:0) + Dihomo-gamma-Linolenoyl-CoA => Coenzyme A + TG(16:1(9Z)/20:0/20:3(8Z,11Z,14Z)); enzyme: Diacylglycerol O-acyltransferase 1 (DGAT1)

Linked pathways
Glycolysis via Dihydroxyacetone phosphate

Proteins
Glycerol-3-phosphate acyltransferase 1, mitochondrial (GPAM, Q9HCL2); Glycerol-3-phosphate dehydrogenase [NAD(+)], cytoplasmic (GPD1, P21695); 1-acyl-sn-glycerol-3-phosphate acyltransferase alpha (AGPAT1, Q99943); Diacylglycerol O-acyltransferase 1 (DGAT1, O75907); Phosphatidate phosphatase LPIN1 (LPIN1, Q14693)

Metabolites
Coenzyme A; DG(16:1(9Z)/20:0/0:0); Dihomo-gamma-Linolenoyl-CoA; Dihydroxyacetone phosphate; Eicosanoyl-CoA; Glycerol 3-phosphate; Hydrogen Ion; LPA(16:1(9Z)/0:0); NAD; NADH; PA(16:1(9Z)/20:0); Palmitoleyl-CoA; Phosphate; TG(16:1(9Z)/20:0/20:3(8Z,11Z,14Z)); Water

Description
A triglyceride (TG, triacylglycerol, TAG, or triacylglyceride) is an ester derived from glycerol and three fatty acids. Triglycerides are the main constituents of body fat in humans and other animals, as well as vegetable fat. They are also present in the blood to enable the bidirectional transference of adipose fat and blood glucose from the liver, and are a major component of human skin oils. (Wikipedia) De novo biosynthesis of triglycerides is also known as the phosphatidic acid pathway, and it is mainly associated with the liver and adipose tissue. All membrane-localized enzymes are coloured dark green in the image. First, dihydroxyacetone phosphate (or glycerone phosphate) from glycolysis is used by the cytosolic enzyme glycerol-3-phosphate dehydrogenase [NAD(+)] to synthesize sn-glycerol 3-phosphate. Second, the mitochondrial outer membrane enzyme glycerol-3-phosphate acyltransferase esterifies an acyl-group to the sn-1 position of sn-glycerol 3-phosphate to form 1-acyl-sn-glycerol 3-phosphate (lysophosphatidic acid or LPA). The next three steps are localized to the endoplasmic reticulum membrane. The enzyme 1-acyl-sn-glycerol-3-phosphate acyltransferase converts LPA into phosphatidic acid (1,2-diacyl-sn-glycerol 3-phosphate) by esterifying an acyl-group to the sn-2 position of the glycerol backbone. Next, magnesium-dependent phosphatidate phosphatase catalyzes the conversion of phosphatidic acid into diacylglycerol. Last, the enzyme diacylglycerol O-acyltransferase synthesizes triacylglycerol from diacylglycerol and a fatty acyl-CoA.

References
PMID 18238778, PMID 21873652, PMID 16214399, PMID 8944226, PMID 24549054, PMID 7772607, PMID 14702039, PMID 17974005